Cardiolipin Biosynthesis CL(i-13:0/a-13:0/i-20:0/i-16:0)[rac] (SMP0409068)

Organism: Mus musculus
Category: Metabolite Pathway / Metabolic

Description:
Cardiolipin (CL) is an important component of the inner mitochondrial membrane where it constitutes about 20% of the total lipid composition. It is essential for the optimal function of numerous enzymes that are involved in mitochondrial energy metabolism (Wikipedia). Cardiolipin biosynthesis occurs mainly in the mitochondria, but there also exists an alternative synthesis route for CDP-diacylglycerol that takes place in the endoplasmic reticulum. This second route may supplement this pathway. All membrane-localized enzymes are coloured dark green in the image. First, dihydroxyacetone phosphate (or glycerone phosphate) from glycolysis is used by the cytosolic enzyme glycerol-3-phosphate dehydrogenase [NAD(+)] to synthesize sn-glycerol 3-phosphate. Second, the mitochondrial outer membrane enzyme glycerol-3-phosphate acyltransferase esterifies an acyl-group to the sn-1 position of sn-glycerol 3-phosphate to form 1-acyl-sn-glycerol 3-phosphate (lysophosphatidic acid or LPA). Third, the enzyme 1-acyl-sn-glycerol-3-phosphate acyltransferase converts LPA into phosphatidic acid (PA or 1,2-diacyl-sn-glycerol 3-phosphate) by esterifying an acyl-group to the sn-2 position of the glycerol backbone. PA is then transferred to the inner mitochondrial membrane to continue cardiolipin synthesis. Fourth, magnesium-dependent phosphatidate cytidylyltransferase catalyzes the conversion of PA into CDP-diacylglycerol. Fifth, CDP-diacylglycerol--glycerol-3-phosphate 3-phosphatidyltransferase synthesizes phosphatidylglycerophosphate (PGP). Sixth, phosphatidylglycerophosphatase and protein-tyrosine phosphatase dephosphorylates PGP to form phosphatidylglycerol (PG). Last, cardiolipin synthase catalyzes the synthesis of cardiolipin by transferring a phosphatidyl group from a second CDP-diacylglycerol to PG. It requires a divalent metal cation cofactor.

Reactions among these elements:
1. Dihydroxyacetone phosphate + NADH => Glycerol 3-phosphate + NAD; catalyst: Glycerol-3-phosphate dehydrogenase [NAD(+)], cytoplasmic (Gpd1)
2. Isotridecanoyl-CoA + Glycerol 3-phosphate => Coenzyme A + LysoPA(i-13:0/0:0); catalyst: Glycerol-3-phosphate acyltransferase
3. LysoPA(i-13:0/0:0) + Anteisotridecanoyl-CoA => PA(i-13:0/a-13:0) + Coenzyme A; catalyst: 1-Acyl-sn-glycerol-3-phosphate acyltransferase epsilon
4. Cytidine triphosphate + PA(i-13:0/a-13:0) => Pyrophosphate + CDP-DG(i-13:0/a-13:0); catalyst: Phosphatidate cytidylyltransferase 2
5. CDP-DG(i-13:0/a-13:0) + Glycerol 3-phosphate => PGP(i-13:0/a-13:0) + Cytidine monophosphate; catalyst: CDP-diacylglycerol--glycerol-3-phosphate 3-phosphatidyltransferase, mitochondrial

Proteins:
Glycerol-3-phosphate dehydrogenase [NAD(+)], cytoplasmic (Gpd1, P13707); Glycerol-3-phosphate dehydrogenase [NAD(+)], cytoplasmic (Gpd1, Q5DTS5); 1-Acyl-sn-glycerol-3-phosphate acyltransferase epsilon (Agpat5, Q9D1E8); 1-acyl-sn-glycerol-3-phosphate acyltransferase epsilon (Agpat5, Q8CGN6); Phosphatidate cytidylyltransferase 2 (Cds2, Q99L43); Phosphatidate cytidylyltransferase 2 (Cds2, Q6NSU1); CDP-diacylglycerol--glycerol-3-phosphate 3-phosphatidyltransferase, mitochondrial (Pgs1, Q8BHF7); CDP-diacylglycerol--glycerol-3-phosphate 3-phosphatidyltransferase, mitochondrial (Pgs1, Q8R4R7); Phosphatidylglycerophosphatase and protein-tyrosine phosphatase 1 (Ptpmt1, Q66GT5); Phosphatidylglycerophosphatase and protein-tyrosine phosphatase 1 (Ptpmt1, Q9D622); Glycerol-3-phosphate acyltransferase; Cardiolipin synthase

Genes in the diagram:
Gpam, Crls1

Metabolites:
Anteisotridecanoyl-CoA; CDP-DG(i-13:0/a-13:0); CDP-DG(i-20:0/i-16:0); Coenzyme A; Cytidine monophosphate; Cytidine triphosphate; Dihydroxyacetone phosphate; Glycerol 3-phosphate; Hydrogen Ion; Isotridecanoyl-CoA; LysoPA(i-13:0/0:0); NAD; NADH; PA(i-13:0/a-13:0); PG(16:0/16:0); PGP(i-13:0/a-13:0); Phosphate; Pyrophosphate; Water

References:
PMID 3027100, PMID 3755721, PMID 3015943, PMID 1721057, PMID 16682971, PMID 16141072